A KEGG organism pathway
Organism: Clostridium sp. SY8519 (Prokaryotes > Bacteria > Clostridia > Clostridium)
Genes are placed on KEGG's reference pathway by orthology. The organism may not use every step.

[Reaction sequence 1]
1) Tetrahydrofolate <=> 5,10-Methylenetetrahydrofolate. 5,10-Methylenetetrahydrofolate + Glycine + H2O <=> Tetrahydrofolate + L-Serine (R00945, EC 2.1.2.1). Catalysed by glycine hydroxymethyltransferase: GlyA (CXIVA_16750).
2) 5,10-Methylenetetrahydrofolate <=> 5,10-Methenyltetrahydrofolate. 5,10-Methylenetetrahydrofolate + NADP+ <=> 5,10-Methenyltetrahydrofolate + NADPH (R01220, EC 1.5.1.5). Catalysed by methylenetetrahydrofolate dehydrogenase (NADP+) / methenyltetrahydrofolate cyclohydrolase: CXIVA_22270.
3) 5,10-Methenyltetrahydrofolate <=> 10-Formyltetrahydrofolate. 5,10-Methenyltetrahydrofolate + H2O <=> 10-Formyltetrahydrofolate + H+ (R01655, EC 3.5.4.9). Catalysed by methylenetetrahydrofolate dehydrogenase (NADP+) / methenyltetrahydrofolate cyclohydrolase: CXIVA_22270; methenyltetrahydrofolate cyclohydrolase: CXIVA_22600.
4) 10-Formyltetrahydrofolate <=> Tetrahydrofolate. Tetrahydrofolate + Formate + ATP <=> ADP + Orthophosphate + 10-Formyltetrahydrofolate (R00943, EC 6.3.4.3). Catalysed by formate--tetrahydrofolate ligase: MIS1 (CXIVA_22590).

[Further reactions]
* 5-Methyltetrahydrofolate <=> Tetrahydrofolate. 5-Methyltetrahydrofolate + L-Homocysteine <=> Tetrahydrofolate + L-Methionine (R00946, EC 2.1.1.13). Catalysed by 5-methyltetrahydrofolate--homocysteine methyltransferase: MetH (CXIVA_15370), CXIVA_22570; methionine synthase / methylenetetrahydrofolate reductase (NADH): CXIVA_07610.
* 5,10-Methylenetetrahydrofolate <=> Dihydrofolate. dUMP + 5,10-Methylenetetrahydrofolate <=> Dihydrofolate + dTMP (R02101, EC 2.1.1.45). Catalysed by thymidylate synthase: ThyA (CXIVA_16480).
* Dihydrofolate <=> Tetrahydrofolate. Tetrahydrofolate + NAD+ <=> Dihydrofolate + NADH + H+ (R00936, EC 1.5.1.3). Catalysed by dihydrofolate reductase: CXIVA_16490.
* Dihydrofolate <=> Tetrahydrofolate. Tetrahydrofolate + NADP+ <=> Dihydrofolate + NADPH + H+ (R00939, EC 1.5.1.3). Catalysed by dihydrofolate reductase: CXIVA_16490.
* 5,10-Methylenetetrahydrofolate => 5-Methyltetrahydrofolate. 5-Methyltetrahydrofolate + NAD+ <=> 5,10-Methylenetetrahydrofolate + NADH + H+ (R07168, EC 1.5.1.54). Catalysed by methylenetetrahydrofolate reductase (NADH): CXIVA_22580; methionine synthase / methylenetetrahydrofolate reductase (NADH): CXIVA_07610.
* Folinic acid => 5,10-Methenyltetrahydrofolate. ATP + Folinic acid + H+ <=> ADP + Orthophosphate + 5,10-Methenyltetrahydrofolate (R02301, EC 6.3.3.2). Catalysed by 5-formyltetrahydrofolate cyclo-ligase: CXIVA_23150.
* 5,10-Methenyltetrahydrofolate => Tetrahydrofolate. 5'-Phosphoribosylglycinamide + 5,10-Methenyltetrahydrofolate + H2O <=> 5'-Phosphoribosyl-N-formylglycinamide + Tetrahydrofolate (R04326, EC 2.1.2.2). Catalysed by phosphoribosylglycinamide formyltransferase 1: CXIVA_05110.
* 10-Formyltetrahydrofolate => Tetrahydrofolate. L-Methionyl-tRNA + 10-Formyltetrahydrofolate <=> Tetrahydrofolate + N-Formylmethionyl-tRNA (R03940, EC 2.1.2.9). Catalysed by methionyl-tRNA formyltransferase: Fmt (CXIVA_25960).
* 10-Formyltetrahydrofolate <=> Tetrahydrofolate. 10-Formyltetrahydrofolate + 5'-Phosphoribosylglycinamide <=> Tetrahydrofolate + 5'-Phosphoribosyl-N-formylglycinamide (R04325, EC 2.1.2.2). Catalysed by phosphoribosylglycinamide formyltransferase 1: CXIVA_05110.
* 10-Formyltetrahydrofolate <=> Tetrahydrofolate. 10-Formyltetrahydrofolate + 1-(5'-Phosphoribosyl)-5-amino-4-imidazolecarboxamide <=> Tetrahydrofolate + 1-(5'-Phosphoribosyl)-5-formamido-4-imidazolecarboxamide (R04560, EC 2.1.2.3). Catalysed by phosphoribosylaminoimidazolecarboxamide formyltransferase / IMP cyclohydrolase: CXIVA_20600.
* Folate => Tetrahydrofolate. Tetrahydrofolate + 2 NAD+ <=> Folate + 2 NADH + 2 H+ (R00937, EC 1.5.1.3). Catalysed by dihydrofolate reductase: CXIVA_16490.
* Folate => Tetrahydrofolate. Tetrahydrofolate + 2 NADP+ <=> Folate + 2 NADPH + 2 H+ (R00940, EC 1.5.1.3). Catalysed by dihydrofolate reductase: CXIVA_16490.
* Folate <=> Dihydrofolate. Dihydrofolate + NAD+ <=> Folate + NADH + H+ (R02235, EC 1.5.1.3). Catalysed by dihydrofolate reductase: CXIVA_16490.
* Folate <=> Dihydrofolate. Dihydrofolate + NADP+ <=> Folate + NADPH + H+ (R02236, EC 1.5.1.3). Catalysed by dihydrofolate reductase: CXIVA_16490.

[Compounds on the reference map, across all species]
Tetrahydrofolate; 5,10-Methylenetetrahydrofolate; 10-Formyltetrahydrofolate; Dihydrofolate; 5-Methyltetrahydrofolate; 5,10-Methenyltetrahydrofolate; Folate; 5-Formiminotetrahydrofolate; Folinic acid

This pathway is One carbon pool by folate - Clostridium sp. SY8519.
KEGG pathway cls00670
Class: Metabolism > Metabolism of cofactors and vitamins

[Modules complete in this genome]
* C1-unit interconversion, prokaryotes (M00140)

[Related pathways]
* Folate biosynthesis
